# Cardiolipin Biosynthesis CL(16:1(9Z)/18:3(9Z,12Z,15Z)/20:0/20:3(5Z,8Z,11Z)) (SMP0084299, PW085317)

Organism: Caenorhabditis elegans
Category: Metabolic

## Summary
Cardiolipin (CL) is an important component of the inner mitochondrial membrane where it constitutes about 20% of the total lipid composition. It is essential for the optimal function of numerous enzymes that are involved in mitochondrial energy metabolism (Wikipedia). Cardiolipin biosynthesis occurs mainly in the mitochondria, but there also exists an alternative synthesis route for CDP-diacylglycerol that takes place in the endoplasmic reticulum. This second route may supplement this pathway. All membrane-localized enzymes are coloured dark green in the image. First, dihydroxyacetone phosphate (or glycerone phosphate) from glycolysis is used by the cytosolic enzyme glycerol-3-phosphate dehydrogenase [NAD(+)] to synthesize sn-glycerol 3-phosphate. Second, the mitochondrial outer membrane enzyme glycerol-3-phosphate acyltransferase esterifies an acyl-group to the sn-1 position of sn-glycerol 3-phosphate to form 1-acyl-sn-glycerol 3-phosphate (lysophosphatidic acid or LPA). Third, the enzyme 1-acyl-sn-glycerol-3-phosphate acyltransferase converts LPA into phosphatidic acid (PA or 1,2-diacyl-sn-glycerol 3-phosphate) by esterifying an acyl-group to the sn-2 position of the glycerol backbone. PA is then transferred to the inner mitochondrial membrane to continue cardiolipin synthesis. Fourth, magnesium-dependent phosphatidate cytidylyltransferase catalyzes the conversion of PA into CDP-diacylglycerol. Fifth, CDP-diacylglycerol--glycerol-3-phosphate 3-phosphatidyltransferase synthesizes phosphatidylglycerophosphate (PGP). Sixth, phosphatidylglycerophosphatase and protein-tyrosine phosphatase dephosphorylates PGP to form phosphatidylglycerol (PG). Last, cardiolipin synthase catalyzes the synthesis of cardiolipin by transferring a phosphatidyl group from a second CDP-diacylglycerol to PG.

## Proteins
Probable glycerol-3-phosphate dehydrogenase 2 (gpdh-2, P34517); Probable cardiolipin synthase (CMP-forming) (crls-1, O01916); Uncharacterized protein (F13D11.3, Q19388); CDP-diacylglycerol--glycerol-3-phosphate 3-phosphatidyltransferase (pgs-1, Q9BL79); Phosphatidate cytidylyltransferase (cdgs-1, P53439); Putative 1-acyl-sn-glycerol-3-phosphate acyltransferase acl-1 (acl-1, Q93841); Probable glycerol-3-phosphate acyltransferase, mitochondrial (acl-6, Q22949)

## Metabolites
CDP-DG(16:1(9Z)/18:3(9Z,12Z,15Z)); CDP-DG(20:0/20:3(5Z,8Z,11Z)); CL(16:1(9Z)/18:3(9Z,12Z,15Z)/20:0/20:3(5Z,8Z,11Z)); Coenzyme A; Cytidine monophosphate; Cytidine triphosphate; Dihydroxyacetone phosphate; Glycerol 3-phosphate; Hydrogen Ion; LPA(16:1(9Z)/0:0); NAD; NADH; PA(16:1(9Z)/18:3(9Z,12Z,15Z)); PG(16:1(9Z)/18:3(9Z,12Z,15Z)); PGP(16:1(9Z)/18:3(9Z,12Z,15Z)); Palmitoleyl-CoA; Phosphate; Pyrophosphate; Water; alpha-Linolenoyl-CoA

## Steps
1. NADH + Dihydroxyacetone phosphate + Hydrogen Ion => NAD + Glycerol 3-phosphate; catalyst: Glycerol-3-phosphate dehydrogenase [NAD(+)], cytoplasmic (gpdh-2)
2. Palmitoleyl-CoA + Glycerol 3-phosphate => Coenzyme A + LPA(16:1(9Z)/0:0); catalyst: Probable glycerol-3-phosphate acyltransferase, mitochondrial (acl-6)
3. LPA(16:1(9Z)/0:0) + alpha-Linolenoyl-CoA => Coenzyme A + PA(16:1(9Z)/18:3(9Z,12Z,15Z)); catalyst: Putative 1-acyl-sn-glycerol-3-phosphate acyltransferase acl-1 (acl-1)
4. Transport: PA(16:1(9Z)/18:3(9Z,12Z,15Z)) [Mitochondrial Outer Membrane] => PA(16:1(9Z)/18:3(9Z,12Z,15Z)) [Mitochondrial Inner Membrane]
5. PA(16:1(9Z)/18:3(9Z,12Z,15Z)) + Cytidine triphosphate => CDP-DG(16:1(9Z)/18:3(9Z,12Z,15Z)) + Pyrophosphate; catalyst: Phosphatidate cytidylyltransferase (cdgs-1); EC 2.7.7.41
6. CDP-DG(16:1(9Z)/18:3(9Z,12Z,15Z)) + Glycerol 3-phosphate => Cytidine monophosphate + PGP(16:1(9Z)/18:3(9Z,12Z,15Z)); catalyst: CDP-diacylglycerol--glycerol-3-phosphate 3-phosphatidyltransferase (pgs-1); EC 2.7.8.5
7. Water + PGP(16:1(9Z)/18:3(9Z,12Z,15Z)) => PG(16:1(9Z)/18:3(9Z,12Z,15Z)) + Phosphate; catalyst: Uncharacterized protein (F13D11.3)
8. PG(16:1(9Z)/18:3(9Z,12Z,15Z)) + CDP-DG(20:0/20:3(5Z,8Z,11Z)) => Cytidine monophosphate + CL(16:1(9Z)/18:3(9Z,12Z,15Z)/20:0/20:3(5Z,8Z,11Z)); catalyst: Probable cardiolipin synthase (CMP-forming) (crls-1)

## Linked pathways
Glycolysis via Dihydroxyacetone phosphate